Reactions with no subsystem in an organism or community that the file does not name
Subsystem of MegaModel for ASV00125;seqs=240088;samples=1074 from 3 members (ModelSEED/MicrobiomeNotebooks), a genome-scale metabolic model of an organism or community that the file does not name. It holds 10 reactions and 15 genes.

1. O-Acetyl-L-homoserine acetate-lyase, EC 2.5.1.49
   Reduced thioredoxin + thiosulfate(2-) + O-Acetyl-L-homoserine <=> Sulfite + Oxidized thioredoxin + Acetate + H+ + L-homocysteine  (cytosol)
   Genes: ASJ35_RS01855 or ASJ35_RS16110
   MetaNetX MNXR93985

2. 4-carboxymuconolactone decarboxylase, EC 4.1.1.44
   2-Carboxy-2,5-dihydro-5-oxofuran-2-acetate + H+ => 5-Oxo-4,5-dihydrofuran-2-acetate + CO2  (cytosol)
   Genes: ASJ35_RS01540 or ASJ35_RS01550
   MetaNetX MNXR228

3. NG,NG-Dimethyl-L-arginine dimethylamidohydrolase, EC 3.5.3.18
   NG,NG-Dimethyl-L-arginine + H2O <=> Dimethylamine + L-citrulline  (cytosol)
   Genes: ASJ35_RS11095
   MetaNetX MNXR7023

4. Stearoyl-glycerol-3-phosphate O-acyltransferase
   Glycerol 3-phosphate + Stearoyl-CoA (n-C18:0CoA) => 1-octadecanoyl-sn-glycerol 3-phosphate + CoA  (cytosol)
   Genes: ASJ35_RS10940 and ASJ35_RS06265
   MetaNetX MNXR92341

5. L-Serine Ammonia-Lyase Ec:4.3.1.17
   L-serine => Ammonium + Pyruvate  (cytosol)
   Genes: ASJ35_RS00625 and ASJ35_RS00620
   MetaNetX MNXR84190

6. ATP:AMP Phosphotransferase Ec:2.7.4.11
   dAMP(2-) + ATP <=> ADP + dADP  (cytosol)
   Genes: ASJ35_RS08915
   MetaNetX MNXR68634

7. D-Glyceraldehyde:NAD+ Oxidoreductase Ec:1.2.1.3
   D-Glyceraldehyde + H2O + NAD+ <=> D-glycerate + 2 H+ + NADH  (cytosol)
   Genes: ASJ35_RS16695 or ASJ35_RS12645
   MetaNetX MNXR2740

8. ATP:(R)-Glycerate 3-Phosphotransferase Ec:2.7.1.31
   D-glycerate + ATP => 3-Phospho-D-glycerate + ADP + H+  (cytosol)
   Genes: ASJ35_RS15710
   MetaNetX MNXR2756

9. 2-Deoxy-D-Ribose 1-Phosphate 1, 5-Phosphomutase Ec:5.4.2.7
   2-Deoxy-D-ribose 1-phosphate <=> 2-deoxy-D-ribose 5-phosphate(2-)  (cytosol)
   Genes: ASJ35_RS00990 or ASJ35_RS01140
   MetaNetX MNXR4396

10. bio1
   0.0079397 10-Formyltetrahydrofolate + 0.0079397 2-Demethylmenaquinone 8 + 0.0079397 5-Methyltetrahydrofolate + 0.0079397 acyl carrier protein + 0.0018061 Peptidoglycan polymer (n subunits) + 0.0079397 Adenosylcobalamin + 0.0018061 Anteisoheptadecanoyllipoteichoic acid (n=24), linked, unsubstituted + 0.0018061 Anteisoheptadecanoyllipoteichoic acid (n=24), linked, N-acetyl-D-glucosamine + 0.0018061 Anteisoheptadecanoyllipoteichoic acid (n=24), linked, D-alanine substituted + 0.0018061 Anteisoheptadecanoyllipoteichoic acid (n=24), linked, glucose substituted + 0.26756 L-alanine + 0.0079397 S-Adenosyl-L-methionine + 0.1934 L-arginine + 0.14833 L-asparagine + 0.14833 L-aspartate + 41.2914 ATP + 0.0079397 calcium(2+) + 0.0079397 Chloride + 0.0085871 cardiolipin (tetraoctadecanoyl, n-C18:0) + 0.0085871 cardiolipin (14-methyl-hexadecanoyl, anteiso-C17) + 0.0085871 cardiolipin (15-methyl-hexadecanoyl, iso-C17) + 0.0079397 CoA + 0.0079397 Co2+ + 0.026124 CTP + 0.0079397 Cu2+ + 0.056954 L-cysteine + 0.011662 dATP + 0.015209 dCTP + 0.015209 dGTP + DNA replication + 0.011662 dTTP + 0.0079397 FAD + 0.0079397 Fe2+ + 0.0079397 Fe3+ + 0.261 L-glutamine + 0.261 L-glutamate + 0.40933 Glycine + 0.0018061 glycerol teichoic acid (n=45), linked, unsubstituted + 0.0018061 glycerol teichoic acid (n=45), linked, D-ala substituted + 0.0018061 glycerol teichoic acid (n=45), linked, glucose substituted + 0.0079397 Reduced glutathione + 0.042403 GTP + 41.257 H+ + 0.081948 L-histidine + 0.0018061 Isoheptadecanoyllipoteichoic acid (n=24), linked, unsubstituted + 0.0018061 Isoheptadecanoyllipoteichoic acid (n=24), linked, N-acetyl-D-glucosamine + 0.0018061 Isoheptadecanoyllipoteichoic acid (n=24), linked, D-alanine substituted + 0.0018061 Isoheptadecanoyllipoteichoic acid (n=24), linked, glucose substituted + 0.27043 L-isoleucine + 0.0079397 potassium + 0.34746 L-leucine + 0.3237 L-lysine + 0.1135 L-methionine + 0.0079397 magnesium + 0.0079397 Mn2+ + 0.0079397 Menaquinone 8 + 0.0079397 NAD+ + 0.0079397 NADP+ + 0.0085871 phosphatidylethanolamine (dioctadecanoyl, n-C18:0) + 0.0085871 Phosphatidylethanolamine (14-methyl-hexadecanoyl, anteiso-C17) + 0.0085871 Phosphatidylethanolamine (15-methyl-hexadecanoyl, iso-C17) + 0.0085871 Phosphatidylglycerol (dioctadecanoyl, n-C18:0) + 0.0085871 Phosphatidylglycerol (14-methyl-hexadecanoyl, anteiso-C17) + 0.0085871 Phosphatidylglycerol (15-methyl-hexadecanoyl, iso-C17) + 0.17619 L-phenylalanine + 0.0079397 Protoheme + 0.16103 L-proline + Protein biosynthesis + 0.0079397 Putrescine + 0.0079397 Pyridoxal 5-phosphate + 0.0079397 Ubiquinone-8 + 0.0079397 Riboflavin + RNA transcription + 0.21675 L-serine + 0.0079397 Siroheme + 0.0079397 sulfate + 0.0079397 Spermidine + 0.0018061 Stearoyllipoteichoic acid (n=24), linked, unsubstituted + 0.0018061 Stearoyllipoteichoic acid (n=24), linked, N-acetyl-D-glucosamine + 0.0018061 Stearoyllipoteichoic acid (n=24), linked, D-alanine substituted + 0.0018061 Stearoyllipoteichoic acid (n=24), linked, glucose substituted + 0.0018061 minor teichoic acid (acetylgalactosamine glucose phosphate, n=30) + 0.001806 teichuronic acid (GlcA + GalNac, 45 repeating unit) + 0.0079397 5,6,7,8-Tetrahydrofolate + 0.0079397 Thiamine diphosphate + 0.18684 L-threonine + 0.054496 L-tryptophan + 0.11104 L-tyrosine + 0.0018061 Undecaprenyl diphosphate + 0.001806 UDP-D-glucuronate + 0.028225 UTP + 0.30772 L-valine + 0.0079397 Zinc => 0.0072242 Peptidoglycan polymer (n-1 subunits) + 41.257 ADP + 0.0079397 apoprotein + Produced biomass + 0.0079397 Cobinamide + 0.0079397 5,6-Dimethylbenzimidazole + 45.354 H2O + 41.2491 phosphate + 0.18489 Diphosphate  (cytosol)

Genes: ASJ35_RS01855, ASJ35_RS16110, ASJ35_RS01540, ASJ35_RS01550, ASJ35_RS11095, ASJ35_RS10940, ASJ35_RS06265, ASJ35_RS00625, ASJ35_RS00620, ASJ35_RS15710, ASJ35_RS08915, ASJ35_RS16695, ASJ35_RS12645, ASJ35_RS00990, ASJ35_RS01140